Gut microbiome atlas model msp_0287: Sulfur metabolism
Organism: Alistipes ihumii (metagenomic species pangenome msp_0287)
4 reactions.
The model file names no subsystems; reactions are grouped by the subsystem or pathway that their identifiers have in BiGG, VMH, KEGG or MetaCyc, so a group may be only a fragment of its pathway.

reaction | equation | compartment | EC | gene rule | PMID
rxn00360: 3'-Phospho-5'-adenylyl sulfate 3'(2')-phosphohydrolase | H2O + 3-phosphoadenylylsulfate -> Phosphate + H+ + APS | cytosol | 3.1.3.7 | - | -
rxn00565: Sulfur:oxygen oxidoreductase | H2O + O2 + S -> H+ + Sulfite | cytosol | 1.13.11.18 | - | -
rxn00383: Sulfite:oxygen oxidoreductase | H2O + O2 + Sulfite -> H2O2 + Sulfate + H+ | cytosol | 1.8.3.1 | - | -
rxn05239: adenosine 3',5'-bisphosphate,sulfite:oxidized-thioredoxin oxidoreductase | 3-phosphoadenylylsulfate + trdrd -> Adenosine 3-5-bisphosphate + Sulfite + trdox | cytosol | 1.8.4.8 | - | -